One subsystem of Gut microbiome atlas model msp_0206, a genome-scale metabolic model of Butyrivibrio crossotus (metagenomic species pangenome msp_0206): 11 reactions.
The model file names no subsystems; reactions are grouped by the subsystem or pathway that their identifiers have in BiGG, VMH, KEGG or MetaCyc, so a group may be only a fragment of its pathway.

reaction | equation | compartment | EC | gene rule | PMID
Hexosaminidase | H2O + Chitobiose => 2 N-Acetyl-D-glucosamine | cytosol | 3.2.1.52 | - | -
N-Acetylneuraminate pyruvate-lyase | Neu5Ac <=> Pyruvate + N-Acetyl-D-mannosamine | cytosol | 4.1.3.3 | - | -
D-Glucosamine 1-phosphate 1,6-phosphomutase | D-Glucosamine1-phosphate <=> D-Glucosamine phosphate | cytosol | 5.4.2.10, 5.4.2.2 | - | -
D-Glucosamine-6-phosphate ketol-isomerase(deaminating) | H2O + D-Glucosamine phosphate <=> NH3 + D-fructose-6-phosphate | cytosol | 3.5.99.6 | - | -
Acetyl-CoA:D-glucosamine-1-phosphate N-acetyltransferase | Acetyl-CoA + D-Glucosamine1-phosphate => CoA + H+ + N-Acetyl-D-glucosamine1-phosphate | cytosol | 2.3.1.157, 2.3.1.4 | - | -
UTP:N-acetyl-alpha-D-glucosamine-1-phosphate uridylyltransferase | UTP + N-Acetyl-D-glucosamine1-phosphate <=> PPi + UDP-N-acetylglucosamine | cytosol | 2.7.7.23 | - | -
Phosphoenolpyruvate:UDP-N-acetyl-D-glucosamine | UDP-N-acetylglucosamine + Phosphoenolpyruvate <=> Phosphate + H+ + UDP-N-acetylglucosamine enolpyruvate | cytosol | 2.5.1.7 | - | -
UDP-N-acetylmuramate:NADP+ oxidoreductase | NADH + H+ + UDP-N-acetylglucosamine enolpyruvate => NAD + UDP-MurNAc | cytosol | 1.1.1.158 | - | -
UDP-N-acetylmuramate:NADP+ oxidoreductase | NADPH + H+ + UDP-N-acetylglucosamine enolpyruvate => NADP + UDP-MurNAc | cytosol | 1.1.1.158 | - | -
rxn04703 | H2O + 2 NAD + UDP-N-acetyl-D-galactosamine => 2 NADH + 3 H+ + UDP-N-acetyl-D-galactosaminuronic acid | cytosol | 1.1.1.- | - | -
N-acetylmuramate 6-phosphate hydrolase | H2O + MurNAc 6-phosphate => D-Lactate + N-Acetyl-D-glucosamine 6-phosphate | cytosol | 4.2.1.126 | - | -

Subsystem: Amino sugar and nucleotide sugar metabolism